Valine, leucine, and isoleucine metabolism in an organism or community that the file does not name
Subsystem of GapfilledCSC031 (pnnl-predictive-phenomics/concerto), a genome-scale metabolic model of an organism or community that the file does not name. It holds 20 reactions and 15 genes.
The model file names no subsystems; reactions are grouped by the subsystem or pathway that their identifiers have in BiGG, VMH, KEGG or MetaCyc, so a group may be only a fragment of its pathway.

reaction | equation | compartment | EC | gene rule | PMID
3HBCOAHL: 3-hydroxyisobutyryl-CoA hydrolase | (S)-3-Hydroxyisobutyryl-CoA + H2O → 3-Hydroxy-2-methylpropanoate + CoA + H+ | cytosol | 3.1.2.4 | LFNDFJ_15225 | -
ACOADH2: Acyl CoA dehydrogenase  isobutyryl CoA | 2 Isobutyryl-CoA + O2 → 2 2-Methylprop-2-enoyl-CoA + 2 H2O | cytosol | 1.3.99.2 | - | -
DHAD1: Dihydroxy-acid dehydratase (2,3-dihydroxy-3-methylbutanoate) | (R)-2,3-Dihydroxy-3-methylbutanoate → 3-Methyl-2-oxobutanoate + H2O | cytosol | 4.2.1.9 | LFNDFJ_05040 | -
IPPS: 2-isopropylmalate synthase | 3-Methyl-2-oxobutanoate + Acetyl-CoA + H2O → 3-Carboxy-3-hydroxy-4-methylpentanoate + CoA + H+ | cytosol | 2.3.3.13 | LFNDFJ_01745 or LFNDFJ_02760 | -
IPPMIb: 2-isopropylmalate hydratase | 2-Isopropylmaleate + H2O ⇌ 3-Carboxy-3-hydroxy-4-methylpentanoate | cytosol | 4.2.1.33 | LFNDFJ_04865 and LFNDFJ_04870 | -
VALTA: Valine transaminase | 2-Oxoglutarate + L-Valine ⇌ 3-Methyl-2-oxobutanoate + L-Glutamate | cytosol | 2.6.1.42, 2.6.1.6 | LFNDFJ_04975 | -
VPAMTr: Valine-pyruvate aminotransferase | 3-Methyl-2-oxobutanoate + L-Alanine ⇌ Pyruvate + L-Valine | cytosol | 2.6.1.66 | LFNDFJ_10930 | -
ACHBS: 2-aceto-2-hydroxybutanoate synthase | 2-Oxobutanoate + H+ + Pyruvate → (S)-2-Aceto-2-hydroxybutanoate + CO2 | cytosol | 2.2.1.6 | LFNDFJ_05030 or LFNDFJ_05035 or LFNDFJ_07335 | -
KARA2: Ketol-acid reductoisomerase (2-Acetolactate) | (S)-2-Aceto-2-hydroxybutanoate + H+ + NADPH ⇌ (R)-2,3-Dihydroxy-3-methylpentanoate + NADP+ | cytosol | 1.1.1.86 | LFNDFJ_05025 | -
DHAD2: Dihydroxy-acid dehydratase (2,3-dihydroxy-3-methylpentanoate) | (R)-2,3-Dihydroxy-3-methylpentanoate → (S)-3-Methyl-2-oxopentanoate + H2O | cytosol | 4.2.1.9 | LFNDFJ_05040 | -
ILETA: Isoleucine transaminase | 2-Oxoglutarate + L-Isoleucine ⇌ (S)-3-Methyl-2-oxopentanoate + L-Glutamate | cytosol | 2.6.1.42 | LFNDFJ_04975 | -
LEUTA: Leucine transaminase | 2-Oxoglutarate + L-Leucine ⇌ 4-Methyl-2-oxopentanoate + L-Glutamate | cytosol | 2.6.1.42, 2.6.1.6, 2.6.1.67 | LFNDFJ_04975 | -
ACLS: Acetolactate synthase | H+ + 2 Pyruvate → (S)-2-Acetolactate + CO2 | cytosol | 2.2.1.6 | LFNDFJ_07335 or (LFNDFJ_05030 and LFNDFJ_05035) | -
KARA1: Ketol-acid reductoisomerase (2,3-dihydroxy-3-methylbutanoate) | (R)-2,3-Dihydroxy-3-methylbutanoate + NADP+ ⇌ (S)-2-Acetolactate + H+ + NADPH | cytosol | 1.1.1.383, 1.1.1.86 | LFNDFJ_05025 | -
IPMD: 3-isopropylmalate dehydrogenase | 3-Carboxy-2-hydroxy-4-methylpentanoate + NAD+ → 3-Carboxy-4-methyl-2-oxopentanoate + H+ + NADH | cytosol | 1.1.1.85 | LFNDFJ_04980 | -
OMCDC: 2-Oxo-4-methyl-3-carboxypentanoate decarboxylation | 3-Carboxy-4-methyl-2-oxopentanoate + H+ → 4-Methyl-2-oxopentanoate + CO2 | cytosol | 1.1.1.85 | none (spontaneous) | -
IPPMIa: 3-isopropylmalate dehydratase | 3-Carboxy-2-hydroxy-4-methylpentanoate ⇌ 2-Isopropylmaleate + H2O | cytosol | 4.2.1.33 | LFNDFJ_04865 and LFNDFJ_04870 | -
MMSAD1: Methylmalonate semialdehyde dehydrogenase | 2-Methyl-3-oxopropanoate + CoA + NAD+ → CO2 + NADH + Propanoyl-CoA | cytosol | 1.2.1.27 | LFNDFJ_15425 | -
THRD_L: L-threonine deaminase | L-Threonine → 2-Oxobutanoate + Ammonium | cytosol | 4.3.1.19 | LFNDFJ_07040 | -
ilvg: Isoleucine biosynthesi step i | 2-Oxobutanoate + Hydroxy ethyl Thiamin diphosphate → (S)-2-Aceto-2-hydroxybutanoate + Thiamine diphosphate | cytosol | - | LFNDFJ_07335 | -